A KEGG organism pathway
Organism: Brucella pinnipedialis B2/94 (Prokaryotes > Bacteria > Alphaproteobacteria > Brucella)
The steps and any description are KEGG's general ones. This genome's genes are matched to them by orthology.

## Reaction sequence 1
(1) Nitrate => Nitrite. Nitrite + Acceptor + H2O <=> Nitrate + Reduced acceptor (R00798, EC 1.7.99.-). Catalysed by nitrate reductase / nitrite oxidoreductase, alpha subunit: narG (BPI_II296); nitrate reductase / nitrite oxidoreductase, beta subunit: narH (BPI_II295); nitrate reductase gamma subunit: narI (BPI_II293).
(2) Nitrite => Nitric oxide. Nitric oxide + H2O + Ferricytochrome c <=> Nitrite + Ferrocytochrome c + H+ (R00783, EC 1.7.2.1). Catalysed by nitrite reductase (NO-forming): nirK (BPI_II255). Alternatively: Nitric oxide + H2O + Oxidized azurin <=> Nitrite + Reduced azurin + H+ (R00785, EC 1.7.2.1). Catalysed by nitrite reductase (NO-forming): nirK.
(3) Nitric oxide => Nitrous oxide. 2 Nitric oxide + 2 Ferrocytochrome c + 2 H+ <=> Nitrous oxide + 2 Ferricytochrome c + H2O (R00294, EC 1.7.2.5). Catalysed by nitric oxide reductase subunit C: norC (BPI_II243); nitric oxide reductase subunit B: norB (BPI_II244).
(4) Nitrous oxide => Nitrogen. Nitrogen + 2 Ferricytochrome c + H2O <=> Nitrous oxide + 2 Ferrocytochrome c + 2 H+ (R02804, EC 1.7.2.4). Catalysed by nitrous-oxide reductase: nosZ (BPI_II273).

## Further reactions
  Nitrate => Nitrite. Nitrate + Hydroquinone <=> Nitrite + Quinone + H2O (R09497, EC 1.7.5.1). Catalysed by nitrate reductase / nitrite oxidoreductase, alpha subunit: narG; nitrate reductase / nitrite oxidoreductase, beta subunit: narH; nitrate reductase gamma subunit: narI.

This pathway is Nitrogen cycle - Brucella pinnipedialis B2/94.
KEGG pathway bpp01310
Class: Pathway map

This map is essentially the same as map00910 Nitrogen metabolism, but an emphasis here is how chemical compounds are transformed as a biogeochemical cycle and how different microorganisms are involved in specific transformation processes represented by KEGG module M numbers. They include: nitrogen fixation of converting atmospheric nitrogen to ammonia by diazotrophs, such as Rhizobium and Klebsiella, nitrification or oxidation of ammonia to nitrite and nitrate by denitrifying bacteria, such as Nitrosospira, denitrification or reduction of nitrate ultimately to molecular nitrogen by denitrifying bacteria, such as Pseudomonas, dissimilatory nitrate reduction from nitrate to ammonia by many bacteria including Enterobacteria, and annamox or anaerobic ammonium oxidation for conversion of nitrite and ammonium ion directly to molecular nitrogen by certain Planctomycetota. In the nitrogen cycle, eukaryotes are involved only in the energy-consuming assimilatory nitrate reduction. More details of organism groups responsible for each transformation step can be viewed from Taxonomy mapping.

## Modules complete in this genome
  Denitrification, nitrate => nitrogen (M00529)
